Phospholipid Biosynthesis CL(14:1(9Z)/16:1(11Z)/18:1(9Z)/24:0) (PW760422)

Organism: Escherichia coli
Category: Metabolic

Summary
Phospholipids are membrane components in E. coli. The major phospholipids of E. coli are phosphatidylethanolamine, phosphatidylglycerol and cardiolipin. All phospholipids contain sn-glycerol-3-phosphate esterified with fatty acids at the sn-1 and sn-2 positions. The reaction starts from a glycerone phosphate (dihydroxyacetone phosphate) produced in glycolysis. The glycerone phosphate is transformed to a sn-glycerol 3-phosphate (glycerol 3 phosphate) by NADPH driven glycerol-3-phosphate dehydrogenase. Sn-glycerol 3-phosphate is transformed to a 1-acyl-sn-glycerol 3-phosphate(1-oleyl-2-lyso-phosphatidate , 1-palmitoylglycerol 3-phosphate , 1-stearoyl-sn-glycerol 3-phosphate). This can be achieve by a sn-glycerol-3-phosphate 1-0-acyltransferase that interacts either with a long-chain acyl-CoA or with an acyl-[acp]. The 1-acyl-sn-glycerol 3-phosphate is transformed into a 1,2-diacyl-sn-glycerol 3-phosphate through a 1-acylglycerol-3-phosphate O-acyltransferase. This compound is then converted into a CPD-diacylglycerol through a CTP (phosphatidate cytididyltransferase. CPD-diacylglycerol can be transformed either to a L-1-phosphatidylserine or a L-1-phosphatidylglycerol-phosphate through a phosphatidylserine synthase or a phosphatidylglycerophosphate synthase respectively. The L-1-phosphatidylserine transforms into L-1-phosphatidylethanolamine through a phosphatidylserine decarboxylase, o the other hand L-1-phosphatidylglycerol-phosphate gets transformed into a L-1-phosphatidyl-glycerol through a phosphatidylglycerophosphatase. These 2 products combines produce a cardiolipin and a ethanolamine. The L-1 phosphatidyl-glycerol can also interact with cardiolipin synthase resulting in a glycerol and a cardiolipin.

References
PMID 26443744